# Steroid biosynthesis - Burkholderia pseudomallei MSHR511
KEGG pathway bpsm00100
Organism: Burkholderia pseudomallei MSHR511 (Prokaryotes > Bacteria > Betaproteobacteria > Burkholderia)
Genes are placed on KEGG's reference pathway by orthology. The organism may not use every step.
Class: Metabolism > Lipid metabolism

Reactions
  trans,trans-Farnesyl diphosphate => Presqualene diphosphate. 2 trans,trans-Farnesyl diphosphate <=> Diphosphate + Presqualene diphosphate (R00702, EC 2.5.1.21). Catalysed by farnesyl-diphosphate farnesyltransferase: BBQ_5979.
  Presqualene diphosphate => Squalene. Presqualene diphosphate + NADPH + H+ <=> Diphosphate + Squalene + NADP+ (R02872, EC 2.5.1.21). Catalysed by farnesyl-diphosphate farnesyltransferase: BBQ_5979.
